Betalain biosynthesis in Burkholderia pseudomallei (strain 1710b)
Subsystem of Path2Models BMID000000141029, a genome-scale metabolic model of Burkholderia pseudomallei (strain 1710b). It holds 3 reactions and 2 genes.
The model assigns no subsystems; reactions are grouped by the KEGG pathway of their KEGG reaction, so a group may be only a fragment of its pathway. Arrows are two-way because the pipeline did not curate directions.

1. 1,2-Benzenediol:oxygen oxidoreductase (MNXR55970_i), EC 1.10.3.1, 1.14.18.1
   dioxygen + 2 L-tyrosine zwitterion ⇌ 2 L-dopa zwitterion  (intracellular)
   Genes: BURPS1710b_A0806 or MetaCyc_GBYB_4604_MONOMER
   KEGG R00031, R00731

2. L-Tyrosine,L-dopa:oxygen oxidoreductase (MNXR5622_i), EC 1.10.3.1, 1.14.18.1
   L-dopa zwitterion + dioxygen + L-tyrosine zwitterion ⇌ L-dopaquinone zwitterion + H2O + L-dopa zwitterion  (intracellular)
   Genes: BURPS1710b_A0806
   KEGG R02078

3. R02962 (MNXR55295_i)
   H(+) + leucodopachrome ⇌ L-dopaquinone zwitterion  (intracellular)
   KEGG R02962